Glutamate metabolism in Bacillus subtilis subsp subtilis str NCIB 3610
Subsystem of AGORA2 Bacillus subtilis subsp subtilis str NCIB 3610, a genome-scale metabolic model of Bacillus subtilis subsp subtilis str NCIB 3610, version 2.01. It holds 11 reactions and 18 genes.

- 1-Pyrroline-5-carboxylate + 2 H2O + NAD+ -> L-glutamate + H+ + NADH in the cytosol. 1-pyrroline-5-carboxylate dehydrogenase (EC 1.5.1.12), encoded by BS3610_RS21165 or BS3610_RS02610.
- ATP + L-glutamate + Ammonium -> ADP + L-glutamine + H+ + phosphate in the cytosol. Glutamine Synthetase (EC 6.3.1.2), encoded by 535026.3.1890_18.peg.
- L-glutamine + H2O -> L-glutamate + Ammonium in the cytosol. glutaminase (EC 1.4.1.13, 1.4.7.1, 3.5.1.2, 3.5.1.38, 4.3.3.6, 6.3.4.2, 6.3.5.2, 6.3.5.4, 6.3.5.5), encoded by 535026.3.1609.peg or 535026.3.250.peg.
- L-glutamate + H2O + NAD+ -> 2-Oxoglutarate + H+ + NADH + Ammonium in the cytosol. glutamate dehydrogenase (NAD) (EC 1.4.1.4), encoded by 535026.3.2450_6.peg or 535026.3.4031_6.peg.
- 4-Aminobutanoate + 2-Oxoglutarate -> L-glutamate + Succinic semialdehyde in the cytosol. 4-aminobutyrate transaminase (EC 2.6.1.19), encoded by BS3610_RS02985 or BS3610_RS15900.
- L-glutamate + H2O + NADP+ <-> 2-Oxoglutarate + H+ + NADPH + Ammonium in the cytosol. glutamate dehydrogenase (NADP) (EC 1.4.1.4), encoded by 535026.3.2450_2.peg or 535026.3.4031_2.peg.
- 2-Oxoglutarate + D-alanine <-> D-Glutamate + Pyruvate in the cytosol. D-alanine transaminase (EC 2.6.1.21), encoded by BS3610_RS06185.
- D-Glutamate <-> L-glutamate in the cytosol. glutamate racemase (EC 5.1.1.3), encoded by 535026.3.2854.peg or 535026.3.3027.peg.
- 2 L-glutamate + NADP+ <-> 2-Oxoglutarate + L-glutamine + H+ + NADPH in the cytosol. L-Glutamate:NADP+ oxidoreductase (transaminating) (EC 1.4.1.13), encoded by BS3610_RS10915 and BS3610_RS10910.
- 2-Oxoglutarate + L-glutamine + H+ + NADH -> 2 L-glutamate + NAD+ in the cytosol. glutamate synthase (NADH2) (EC 1.4.1.13), encoded by 535026.3.2002_2.peg or 535026.3.2003_1.peg.
- L-Glutamate 5-semialdehyde + H2O + NAD+ -> L-glutamate + 2 H+ + NADH in the cytosol. 1-pyrroline-5-carboxylate dehydrogenase (EC 1.5.1.12), encoded by BS3610_RS21165 or BS3610_RS02610.

Genes: BS3610_RS02985, BS3610_RS15900, BS3610_RS06185, 535026.3.1890_18.peg, 535026.3.2450_6.peg, 535026.3.4031_6.peg, 535026.3.2450_2.peg, 535026.3.4031_2.peg, 535026.3.1609.peg, 535026.3.250.peg, BS3610_RS10915, BS3610_RS10910, 535026.3.2854.peg, 535026.3.3027.peg, 535026.3.2002_2.peg, 535026.3.2003_1.peg, BS3610_RS21165, BS3610_RS02610